D-glucuronate degradation II in an organism or community that the file does not name
Subsystem of tarmodel019D (hongzhonglu/AlphaGEM), a genome-scale metabolic model of an organism or community that the file does not name. It holds 3 reactions and 2 genes.
The model file names no subsystems; reactions are grouped by the subsystem or pathway that their identifiers have in BiGG, VMH, KEGG or MetaCyc, so a group may be only a fragment of its pathway.

1. D-glucuronate dehydrogenase (GLUCORDH), EC 1.1.1.203
   beta-D-glucuronate + NAD+ => D-glucaro-1,5-lactone + H+ + NADH  (cytosol)
   Genes: 2_1070

2. Glucorolactone isomerase (spontaneous) (GLULACIs)
   D-glucaro-1,5-lactone => D-glucaro-1,4-lactone  (cytosol)

3. D-glucarolactone cycloisomerase (DGLUCYC), EC 5.5.1.27
   D-glucaro-1,4-lactone => 5-Dehydro-4-deoxy-D-glucarate + H+  (cytosol)
   Genes: 3_2890